One subsystem of Gut microbiome atlas model msp_0648, a genome-scale metabolic model of Holdemanella biformis (metagenomic species pangenome msp_0648): 3 reactions.
The model file names no subsystems; reactions are grouped by the subsystem or pathway that their identifiers have in BiGG, VMH, KEGG or MetaCyc, so a group may be only a fragment of its pathway.

1. beta-Aminopropion aldehyde:NAD+ oxidoreductase, EC 1.2.1.3
   H2O + NAD + 3-Aminopropanal -> NADH + 2 H+ + beta-Alanine  (cytosol)

2. (R)-Pantoate:beta-alanine ligase (AMP-forming), EC 6.3.2.1
   ATP + beta-Alanine + Pantoate -> PPi + AMP + PAN  (cytosol)

3. Propanoyl-CoA:(acceptor) 2,3-oxidoreductase, EC 1.3.99.3
   Acrylyl-CoA + FADH2 -> FAD + Propionyl-CoA  (cytosol)

Subsystem: beta-Alanine metabolism